BL7 (wtscott31/megasphaera-mjr8396c-gem): arsenate detoxification I
Organism: an organism or community that the file does not name
3 reactions and 6 genes.

1. ATP phosphohydrolase (protein-secreting) (rxn00062_c0), EC 7.1.2.2
   H2O + ATP -> Phosphate + H+ + ADP  (cytosol)
   Genes: APHX01000006_1_3 or APHX01000023_1_19 or APHX01000031_1_9 or APHX01000032_1_53 or APHX01000066_1_8

2. phosphate-transporting ATPase (rxn05145_c0), EC 7.3.2.1
   H2O [cytosol] + ATP [cytosol] + Phosphate [extracellular space] -> 2 Phosphate [cytosol] + H+ [cytosol] + ADP [cytosol]
   Genes: APHX01000032_1_53

3. Arsenite transporter (rxn13759_c0)
   H+ [extracellular space] + Arsenate [extracellular space] <-> H+ [cytosol] + Arsenate [cytosol]
   Genes: APHX01000031_1_8

Genes: APHX01000006_1_3, APHX01000023_1_19, APHX01000031_1_9, APHX01000032_1_53, APHX01000066_1_8, APHX01000031_1_8